One subsystem of AGORA2 Klebsiella oxytoca 10 5245, a genome-scale metabolic model of Klebsiella oxytoca 10 5245, version 2.01: 15 reactions and 17 genes.
Reactions are grouped by the subsystem they have in other AGORA2 strains.

- 5-amino-1-(5-phospho-D-ribosyl)imidazole-4-carboxylate + H+ -> 5-amino-1-(5-phospho-D-ribosyl)imidazole + CO2 in the cytoplasm. 5aizc decarboxylase (EC 4.1.1.21), encoded by (HMPREF9689_RS24340 and HMPREF9689_RS24345) or HMPREF9689_RS24345 or HMPREF9689_RS24340.
- Adenosine + H2O + H+ -> Inosine + Ammonium in the cytoplasm. Adenosine Deaminase (EC 3.5.4.4), encoded by HMPREF9689_RS16230.
- Inosine + phosphate <-> Hypoxanthine + alpha-D-Ribose 1-phosphate in the cytoplasm. Purine-Nucleoside Phosphorylase (Inosine) (EC 2.4.2.1, 2.4.2.15), encoded by HMPREF9689_RS20065 or HMPREF9689_RS27320 or HMPREF9689_RS12195.
- Deoxyinosine + phosphate <-> 2-Deoxy-D-ribose 1-phosphate + Hypoxanthine in the cytoplasm. Purine-Nucleoside Phosphorylase (Deoxyinosine) (EC 2.4.2.1, 2.4.2.4), encoded by HMPREF9689_RS27320 or HMPREF9689_RS20065 or HMPREF9689_RS12195.
- 2-deoxyadenosine + phosphate <-> 2-Deoxy-D-ribose 1-phosphate + Adenine in the cytoplasm. Purine-Nucleoside Phosphorylase (Deoxyadenosine) (EC 2.4.2.1), encoded by HMPREF9689_RS20065 or HMPREF9689_RS27320 or HMPREF9689_RS12195.
- Deoxyguanosine + phosphate <-> 2-Deoxy-D-ribose 1-phosphate + Guanine in the cytoplasm. Purine-Nucleoside Phosphorylase (Deoxyguanosine) (EC 2.4.2.1, 2.4.2.4), encoded by HMPREF9689_RS27320 or HMPREF9689_RS20065 or HMPREF9689_RS12195.
- Guanine + H2O + H+ -> Ammonium + Xanthine in the cytoplasm. Guanine Deaminase (EC 3.5.4.3), encoded by HMPREF9689_RS20985.
- Diphosphate + Xanthosine 5-phosphate <-> 5-Phospho-alpha-D-ribose 1-diphosphate + Xanthine in the cytoplasm. Xanthine phosphoribosyltransferase, reversible (EC 2.4.2.22, 2.4.2.8), encoded by HMPREF9689_RS26480 or HMPREF9689_RS25835.
- H2O + NAD+ + Xanthine -> H+ + NADH + Urate in the cytoplasm. Xanthine:NAD+ Oxidoreductase (EC 1.17.1.4), encoded by HMPREF9689_RS15010 and unknown gene and HMPREF9689_RS15005.
- Guanosine + phosphate <-> Guanine + alpha-D-Ribose 1-phosphate in the cytoplasm. Purine-Nucleoside Phosphorylase (Guanosine) (EC 2.4.2.1, 2.4.2.15), encoded by HMPREF9689_RS27320 or HMPREF9689_RS20065 or HMPREF9689_RS12195.
- Adenosine + H2O -> Adenine + D-ribose in the cytoplasm. adenosine hydrolase (EC 3.2.2.8), encoded by HMPREF9689_RS18495 or HMPREF9689_RS27040.
- Allantoin + H2O -> allantoate + H+ in the cytoplasm. allantoinase (EC 3.5.2.5), encoded by HMPREF9689_RS24395.
- H2O + IMP -> Inosine + phosphate in the cytoplasm. 5-Nucleotidase (IMP) (EC 3.1.3.5, 3.1.3.99), encoded by HMPREF9689_RS03710 or HMPREF9689_RS24520.
- NAD+ + (-)-Ureidoglycolate -> H+ + NADH + Oxalureate in the cytoplasm. ureidoglycolate dehydrogenase (EC 1.1.1.154), encoded by HMPREF9689_RS24370.
- NADP+ + (-)-Ureidoglycolate <-> H+ + NADPH + Oxalureate in the cytoplasm. (S)-urdglyc[c]:nad[c]P+ oxidoreductase (EC 1.1.1.154), encoded by HMPREF9689_RS24370.

Genes: HMPREF9689_RS24340, HMPREF9689_RS24345, HMPREF9689_RS16230, HMPREF9689_RS18495, HMPREF9689_RS27040, HMPREF9689_RS24395, HMPREF9689_RS20985, HMPREF9689_RS03710, HMPREF9689_RS24520, HMPREF9689_RS20065, HMPREF9689_RS27320, HMPREF9689_RS12195, HMPREF9689_RS24370, HMPREF9689_RS26480, HMPREF9689_RS25835, HMPREF9689_RS15010, HMPREF9689_RS15005

Subsystem: Purine catabolism